Pathway: Nucleotide excision repair - Brucella pinnipedialis 6/566
KEGG pathway bpv03420
Organism: Brucella pinnipedialis 6/566 (Prokaryotes > Bacteria > Alphaproteobacteria > Brucella)
The steps and any description are KEGG's general ones. This genome's genes are matched to them by orthology.
Class: Genetic Information Processing > Replication and repair

[Genes]
* mfd (DK65_3051): transcription-repair coupling factor [K03723; EC 5.6.2.4]
* uvrA (DK65_267): excinuclease ABC subunit A [K03701]
* uvrB (DK65_1974): excinuclease ABC subunit B [K03702]
* uvrC (DK65_663): excinuclease ABC subunit C [K03703]
* DK65_2064: hypothetical protein [K03657; EC 5.6.2.4]
* polA (DK65_1242): DNA polymerase I [K02335; EC 2.7.7.7]
* ligA (DK65_2057): DNA ligase, NAD-dependent [K01972; EC 6.5.1.2]
